# Nucleotide metabolism - Campylobacter sp. RM16704
KEGG pathway camr01232
Organism: Campylobacter sp. RM16704 (Prokaryotes > Bacteria > Campylobacterota > Campylobacter)
Genes are placed on KEGG's reference pathway by orthology. The organism may not use every step.
Class: Pathway map

## Deoxyribonucleotide biosynthesis, ADP/GDP/CDP/UDP => dATP/dGTP/dCTP/dUTP (module M00053, complete in this genome)
(1) ADP => dADP. dADP + Thioredoxin disulfide + H2O <=> Thioredoxin + ADP (R02017, EC 1.17.4.1). Catalysed by ribonucleoside-diphosphate reductase alpha chain: nrdA (CAQ16704_0025); ribonucleoside-diphosphate reductase beta chain: nrdB (CAQ16704_1513).
(2) dADP <=> dATP. ATP + dADP <=> ADP + dATP (R01137, EC 2.7.4.6). Catalysed by nucleoside-diphosphate kinase: ndk (CAQ16704_1339).
(3) New starting compound: GDP => dGDP. dGDP + Thioredoxin disulfide + H2O <=> GDP + Thioredoxin (R02019, EC 1.17.4.1). Catalysed by ribonucleoside-diphosphate reductase alpha chain: nrdA; ribonucleoside-diphosphate reductase beta chain: nrdB.
(4) dGDP <=> dGTP. ATP + dGDP <=> ADP + dGTP (R01857, EC 2.7.4.6). Catalysed by nucleoside-diphosphate kinase: ndk.
(5) New starting compound: CDP => dCDP. dCDP + Thioredoxin disulfide + H2O <=> Thioredoxin + CDP (R02024, EC 1.17.4.1). Catalysed by ribonucleoside-diphosphate reductase alpha chain: nrdA; ribonucleoside-diphosphate reductase beta chain: nrdB.
(6) dCDP <=> dCTP. ATP + dCDP <=> ADP + dCTP (R02326, EC 2.7.4.6). Catalysed by nucleoside-diphosphate kinase: ndk.
(7) New starting compound: UDP <=> dUDP. dUDP + Thioredoxin disulfide + H2O <=> Thioredoxin + UDP (R02018, EC 1.17.4.1). Catalysed by ribonucleoside-diphosphate reductase alpha chain: nrdA; ribonucleoside-diphosphate reductase beta chain: nrdB.
(8) dUDP <=> dUTP. ATP + dUDP <=> ADP + dUTP (R02331, EC 2.7.4.6). Catalysed by nucleoside-diphosphate kinase: ndk.

## Guanine ribonucleotide biosynthesis, IMP => GDP,GTP (module M00050, complete in this genome)
(1) IMP => Xanthosine 5'-phosphate. IMP + NAD+ + H2O <=> Xanthosine 5'-phosphate + NADH + H+ (R01130, EC 1.1.1.205). Catalysed by IMP dehydrogenase: guaB (CAQ16704_1153).
(2) Xanthosine 5'-phosphate => GMP. ATP + Xanthosine 5'-phosphate + Ammonia <=> AMP + Diphosphate + GMP (R01230, EC 6.3.5.2). Catalysed by GMP synthase (glutamine-hydrolysing): guaA (CAQ16704_0521). Alternatively: ATP + Xanthosine 5'-phosphate + L-Glutamine + H2O <=> AMP + Diphosphate + GMP + L-Glutamate (R01231, EC 6.3.5.2). Catalysed by GMP synthase (glutamine-hydrolysing): guaA.
(3) GMP <=> GDP. ATP + GMP <=> ADP + GDP (R00332, EC 2.7.4.8). Catalysed by guanylate kinase: gmk (CAQ16704_1082).
(4) GDP <=> GTP. ATP + GDP <=> ADP + GTP (R00330, EC 2.7.4.6). Catalysed by nucleoside-diphosphate kinase: ndk.

## Pyrimidine ribonucleotide biosynthesis, UMP => UDP/UTP,CDP/CTP (module M00052, complete in this genome)
(1) UMP <=> UDP. ATP + UMP <=> ADP + UDP (R00158, EC 2.7.4.22). Catalysed by uridylate kinase: pyrH (CAQ16704_0651).
(2) UDP <=> UTP. ATP + UDP <=> ADP + UTP (R00156, EC 2.7.4.6). Catalysed by nucleoside-diphosphate kinase: ndk.
(3) UTP => CTP. ATP + UTP + Ammonia <=> ADP + Orthophosphate + CTP (R00571, EC 6.3.4.2). Catalysed by CTP synthase: pyrG (CAQ16704_0009). Alternatively: ATP + UTP + L-Glutamine + H2O <=> ADP + Orthophosphate + CTP + L-Glutamate (R00573, EC 6.3.4.2). Catalysed by CTP synthase: pyrG.
(4) CTP <=> CDP. ATP + CDP <=> ADP + CTP (R00570, EC 2.7.4.6). Catalysed by nucleoside-diphosphate kinase: ndk.

## Adenine ribonucleotide biosynthesis, IMP => ADP,ATP (module M00049, complete in this genome)
(1) IMP => N6-(1,2-Dicarboxyethyl)-AMP. GTP + IMP + L-Aspartate <=> GDP + Orthophosphate + N6-(1,2-Dicarboxyethyl)-AMP (R01135, EC 6.3.4.4). Catalysed by adenylosuccinate synthase: purA (CAQ16704_0380).
(2) N6-(1,2-Dicarboxyethyl)-AMP => AMP. N6-(1,2-Dicarboxyethyl)-AMP <=> Fumarate + AMP (R01083, EC 4.3.2.2). Catalysed by adenylosuccinate lyase: purB (CAQ16704_0024).
(3) AMP <=> ADP. ATP + AMP <=> 2 ADP (R00127, EC 2.7.4.3). Catalysed by adenylate kinase: adk (CAQ16704_0684).
(4) ADP <=> ATP. ATP + NDP <=> ADP + Nucleoside triphosphate (R00331, EC 2.7.4.6). Catalysed by nucleoside-diphosphate kinase: ndk.

## Pyrimidine deoxyribonucleotide biosynthesis, UDP => dTTP (module M00938, partly present)
(1) UDP <=> dUDP. Reaction R02018 (nrdA, nrdB), as in step 7 of module M00053.
(2) dUDP <=> dUTP. Reaction R02331 (ndk), as in step 8 of module M00053.
(3) dUTP => dUMP. Reaction R02100. No gene is listed for this step.
(4) dUMP => dTMP. 5,10-Methylenetetrahydrofolate + dUMP + NADPH + H+ <=> Tetrahydrofolate + dTMP + NADP+ (R06613, EC 2.1.1.148). Catalysed by thymidylate synthase (FAD): thyX (CAQ16704_0008).
(5) dTMP => dTDP. ATP + dTMP <=> ADP + dTDP (R02094, EC 2.7.4.9). Catalysed by dTMP kinase: tmk (CAQ16704_0797).
(6) dTDP <=> dTTP. ATP + dTDP <=> ADP + dTTP (R02093, EC 2.7.4.6). Catalysed by nucleoside-diphosphate kinase: ndk.

## Adenine ribonucleotide degradation, AMP => Urate (module M00958, partly present)
(1) AMP => IMP. Reaction R00181. No gene is listed for this step.
(2) IMP => Inosine. IMP + H2O <=> Inosine + Orthophosphate (R01126, EC 3.1.3.5). Catalysed by 5'/3'-nucleotidase: surE (CAQ16704_1388).
(3) From the substrate of step 1: AMP => Adenosine. AMP + H2O <=> Adenosine + Orthophosphate (R00183, EC 3.1.3.5). Catalysed by 5'/3'-nucleotidase: surE.
(4) Adenosine => Inosine. Adenosine + H2O <=> Inosine + Ammonia (R01560, EC 3.5.4.4). Catalysed by purine-nucleoside/S-methyl-5'-thioadenosine phosphorylase / adenosine deaminase: CAQ16704_1094.
(5) Inosine <=> Hypoxanthine. Inosine + Orthophosphate <=> Hypoxanthine + alpha-D-Ribose 1-phosphate (R01863, EC 2.4.2.1). Catalysed by purine-nucleoside/S-methyl-5'-thioadenosine phosphorylase / adenosine deaminase: CAQ16704_1094.
(6) Hypoxanthine => Xanthine. Reaction R01768 or R01769. No gene is listed for this step.
(7) Xanthine => Urate. Reaction R02103 or R02107. No gene is listed for this step.

## Guanine ribonucleotide degradation, GMP => Urate (module M00959, partly present)
(1) GMP => Guanosine. GMP + H2O <=> Guanosine + Orthophosphate (R01227, EC 3.1.3.5). Catalysed by 5'/3'-nucleotidase: surE.
(2) Guanosine <=> Guanine. Guanosine + Orthophosphate <=> Guanine + alpha-D-Ribose 1-phosphate (R02147, EC 2.4.2.1). Catalysed by purine-nucleoside/S-methyl-5'-thioadenosine phosphorylase / adenosine deaminase: CAQ16704_1094.
(3) Guanine => Xanthine. Reaction R01676. No gene is listed for this step.
(4) Xanthine => Urate. Reaction R02103 or R02107. No gene is listed for this step.

## Further reactions
- Adenine <=> AMP. AMP + Diphosphate <=> Adenine + 5-Phospho-alpha-D-ribose 1-diphosphate (R00190, EC 2.4.2.7). Catalysed by adenine phosphoribosyltransferase: apt (CAQ16704_1176).
- dGMP => Deoxyguanosine. dGMP + H2O <=> Deoxyguanosine + Orthophosphate (R01968, EC 3.1.3.5). Catalysed by 5'/3'-nucleotidase: surE.
- Guanine => GMP. GMP + Diphosphate <=> Guanine + 5-Phospho-alpha-D-ribose 1-diphosphate (R01229, EC 2.4.2.22). Catalysed by xanthine phosphoribosyltransferase: CAQ16704_0445.
- dGMP <=> dGDP. ATP + dGMP <=> ADP + dGDP (R02090, EC 2.7.4.8). Catalysed by guanylate kinase: gmk.
- UMP => Uridine. UMP + H2O <=> Uridine + Orthophosphate (R00963, EC 3.1.3.5). Catalysed by 5'/3'-nucleotidase: surE.
- CMP => Cytidine. CMP + H2O <=> Cytidine + Orthophosphate (R00511, EC 3.1.3.5). Catalysed by 5'/3'-nucleotidase: surE.
- dUMP => dUDP. ATP + dUMP <=> ADP + dUDP (R02098, EC 2.7.4.9). Catalysed by dTMP kinase: tmk.
- dUMP => Deoxyuridine. dUMP + H2O <=> Deoxyuridine + Orthophosphate (R02102, EC 3.1.3.5). Catalysed by 5'/3'-nucleotidase: surE.
- dCMP => Deoxycytidine. dCMP + H2O <=> Deoxycytidine + Orthophosphate (R01664, EC 3.1.3.5). Catalysed by 5'/3'-nucleotidase: surE.
- dCTP => dUTP. dCTP + H2O <=> dUTP + Ammonia (R02325, EC 3.5.4.13). Catalysed by dCTP deaminase: dcd (CAQ16704_1309).
- dTMP => Thymidine. dTMP + H2O <=> Thymidine + Orthophosphate (R01569, EC 3.1.3.5). Catalysed by 5'/3'-nucleotidase: surE.
- dTTP => dTMP. dTTP + H2O <=> dTMP + Diphosphate (R11323, EC 3.6.1.-). Catalysed by nucleoside triphosphate pyrophosphatase: maf (CAQ16704_1062).
- Adenosine <=> Adenine. Adenosine + Orthophosphate <=> Adenine + alpha-D-Ribose 1-phosphate (R01561, EC 2.4.2.1). Catalysed by purine-nucleoside/S-methyl-5'-thioadenosine phosphorylase / adenosine deaminase: CAQ16704_1094.
- Xanthine => Xanthosine 5'-phosphate. Xanthosine 5'-phosphate + Diphosphate <=> Xanthine + 5-Phospho-alpha-D-ribose 1-diphosphate (R02142, EC 2.4.2.22). Catalysed by xanthine phosphoribosyltransferase: CAQ16704_0445.
- Xanthosine 5'-phosphate => Xanthosine. Xanthosine 5'-phosphate + H2O <=> Xanthosine + Orthophosphate (R02719, EC 3.1.3.5). Catalysed by 5'/3'-nucleotidase: surE.
- ATP => dATP. ATP + Formate <=> dATP + CO2 + H2O (R11634, EC 1.1.98.6). Catalysed by ribonucleoside-triphosphate reductase (formate): nrdD (CAQ16704_0048).
- GTP => dGTP. GTP + Formate <=> dGTP + CO2 + H2O (R11633, EC 1.1.98.6). Catalysed by ribonucleoside-triphosphate reductase (formate): nrdD.
- UTP => UMP. UTP + H2O <=> UMP + Diphosphate (R00662, EC 3.6.1.-). Catalysed by nucleoside triphosphate pyrophosphatase: maf.
- UTP => dUTP. UTP + Formate <=> dUTP + CO2 + H2O (R11635, EC 1.1.98.6). Catalysed by ribonucleoside-triphosphate reductase (formate): nrdD.
- CTP => CMP. CTP + H2O <=> CMP + Diphosphate (R00515, EC 3.6.1.-). Catalysed by nucleoside triphosphate pyrophosphatase: maf.
- CTP => dCTP. CTP + Formate <=> dCTP + CO2 + H2O (R11636, EC 1.1.98.6). Catalysed by ribonucleoside-triphosphate reductase (formate): nrdD.
- XTP => Xanthosine 5'-phosphate. XTP + H2O <=> Xanthosine 5'-phosphate + Diphosphate (R02720, EC 3.6.1.66). Catalysed by XTP/dITP diphosphohydrolase: CAQ16704_1289.
- dIDP <=> dITP. ATP + dIDP <=> ADP + dITP (R03530, EC 2.7.4.6). Catalysed by nucleoside-diphosphate kinase: ndk.
- dITP => 2'-Deoxyinosine 5'-phosphate. dITP + H2O <=> 2'-Deoxyinosine 5'-phosphate + Diphosphate (R03531, EC 3.6.1.66). Catalysed by XTP/dITP diphosphohydrolase: CAQ16704_1289.
- 2'-Deoxyinosine 5'-phosphate => Deoxyinosine. 2'-Deoxyinosine 5'-phosphate + H2O <=> Deoxyinosine + Orthophosphate (R12958, EC 3.1.3.5). Catalysed by 5'/3'-nucleotidase: surE.
- IDP <=> ITP. ATP + IDP <=> ADP + ITP (R00722, EC 2.7.4.6). Catalysed by nucleoside-diphosphate kinase: ndk.
- dAMP <=> dADP. ATP + dAMP <=> ADP + dADP (R01547, EC 2.7.4.3). Catalysed by adenylate kinase: adk.
- dAMP => Deoxyadenosine. dAMP + H2O <=> Deoxyadenosine + Orthophosphate (R02088, EC 3.1.3.5). Catalysed by 5'/3'-nucleotidase: surE.

## Modules complete in this genome
- Adenine ribonucleotide biosynthesis, IMP => ADP,ATP (M00049)
- Guanine ribonucleotide biosynthesis, IMP => GDP,GTP (M00050)
- Pyrimidine ribonucleotide biosynthesis, UMP => UDP/UTP,CDP/CTP (M00052)
- Deoxyribonucleotide biosynthesis, ADP/GDP/CDP/UDP => dATP/dGTP/dCTP/dUTP (M00053)
